One subsystem of B_fragilis_NCTC9343 (cumbof/muODE), a genome-scale metabolic model of an organism or community that the file does not name: 4 reactions and 3 genes.

- ATP + NH3 + L-Glutamate → H+ + ADP + Phosphate + L-Glutamine in the cytosol. L-Glutamate:ammonia ligase (ADP-forming) (EC 6.3.1.2), encoded by NC_003228_3_911.
- L-Aspartate → NH3 + Fumarate in the cytosol. L-Aspartate ammonia-lyase (EC 4.3.1.1), encoded by NC_003228_3_2823 or NC_003228_3_3962.
- ATP + NH3 + Undecaprenyl-diphospho-N-acetylmuramoyl-(N-acetylglucosamine)-L-alanyl-D-glutamyl-L-lysyl-D-alanyl-D-alanine → H+ + ADP + Phosphate + Undecaprenyl-diphospho-N-acetylmuramoyl-(N-acetylglucosamine)-L-alanyl-D-glutaminyl-L-lysyl-D-alanyl-D-alanine in the cytosol. glutamine synthetase, putative (EC 6.3.1.2), encoded by NC_003228_3_911.
- ATP + NH3 + Undecaprenyl-diphospho-N-acetylmuramoyl--N-acetylglucosamine-L-ala-D-glu-meso-2-6-diaminopimeloyl-D-ala-D-ala → H+ + ADP + Phosphate + Undecaprenyl-diphospho-N-acetylmuramoyl-(N-acetylglucosamine)-L-alanyl-D-glutaminyl-meso-2,6-diaminopimeloyl-D-alanyl-D-alanine in the cytosol. glutamine synthetase, putative (EC 6.3.1.2), encoded by NC_003228_3_911.

Subsystem: L-aspartate degradation III (anaerobic)